One subsystem of Path2Models BMID000000141063, a genome-scale metabolic model of Mycoplasma capricolum subsp. capricolum (strain California kid / ATCC 27343 / NCTC 10154): 6 reactions and 4 genes.
The model assigns no subsystems; reactions are grouped by the KEGG pathway of their KEGG reaction, so a group may be only a fragment of its pathway. Arrows are two-way because the pipeline did not curate directions.

reaction | equation | compartment | EC | gene rule | PMID
Hydrogen selenide:NADP+ oxidoreductase | 2 H(+) + 3 H2O + 3 NADP(+) + hydrogen selenide <=> 5 H(+) + selenous acid + 3 NADPH | intracellular | 1.8.1.2, 1.8.1.9 | trxB | -
Selenomethionine:tRNAMet ligase (AMP-forming) | diphosphate(3-) + AMP + Sem-tRNA(Met) <=> L-selenomethionine + ATP + tRNA(Met) | intracellular | 6.1.1.10 | metG | -
L-selenocysteine selenide-lyase (L-alanine-forming) | H(+) + L-alanine zwitterion + an oxidized electron acceptor + hydrogen selenide <=> AH2 + L-selenocysteine zwitterion | intracellular | 4.4.1.16 | MCAP_RS02370 | -
Se-methyl-L-selenocysteine methaneselenol-lyase (deaminating; pyruvate-forming) | H2O + Se-methyl-L-selenocysteine zwitterion <=> NH4(+) + pyruvate + methylselenol | intracellular | 4.4.1.16 | MCAP_RS02370 | -
methaneselenol:NADP+ oxidoreductase | 2 H2O + 2 NADP(+) + methylselenol <=> 2 H(+) + Methylselenic acid + 2 NADPH | intracellular | 1.8.1.9 | trxB | -
Selenocystathionine L-homocysteine-lyase (deaminating) | 2 H(+) + NH4(+) + pyruvate + selenohomocysteine <=> 2 H(+) + L-selenocystathionine + H2O | intracellular | 4.4.1.8 | MCAP_RS03680 | -

Genes: trxB, metG, MCAP_RS02370, MCAP_RS03680

Subsystem: Selenocompound metabolism